One subsystem of output_orthofinder_from_LF82 (PaulineGHG/aucomana), a genome-scale metabolic model of an organism or community that the file does not name: 7 reactions and 7 genes.

- 2-phospho-D-glycerate <-> H2O + phosphoenolpyruvate in the cytosol. enolase, encoded by UTI89_C3148.
- phosphoenolpyruvate + hydrogencarbonate -> phosphate + oxaloacetate in the cytosol. Phosphoenolpyruvate carboxylase, encoded by UTI89_C4547.
- acetyl-CoA + H2O + oxaloacetate -> citrate + CoA + H+ in the cytosol. Citrate synthase, encoded by UTI89_C0715.
- citrate <-> cis-aconitate + H2O in the cytosol. aconitate hydratase 2, encoded by (UTI89_C1547) or (UTI89_C0131).
- cis-aconitate + H2O <-> D-threo-isocitrate in the cytosol. cis-aconitate hydratase, encoded by (UTI89_C1547) or (UTI89_C0131).
- D-threo-isocitrate + NADP+ <-> 2-oxoglutarate + CO2 + NADPH in the cytosol. Isocitrate dehydrogenase [NadP], encoded by UTI89_C1266.
- 2-phospho-D-glycerate <-> 3-phospho-D-glycerate in the cytosol. phosphoglycerate mutase gpmB, encoded by UTI89_C5168.

Subsystem: ethylene biosynthesis V (engineered)